1121308.8.PATRIC.KEGGprot.bhi (csbl/cdifficile_diet_interactions): Propanoate metabolism
Organism: an organism or community that the file does not name
8 reactions and 15 genes.
The model file names no subsystems; reactions are grouped by the subsystem or pathway that their identifiers have in BiGG, VMH, KEGG or MetaCyc, so a group may be only a fragment of its pathway.
Identifiers like cdf:CD630_11750 are KEGG genes, often of other species, which seem to stand in for this genome's matching genes.

reaction | equation | compartment | EC | gene rule | PMID
ATP:propanoate phosphotransferase | Propionate + ATP <-> Propionyl phosphate + ADP | cytosol | 2.7.2.1, 2.7.2.15 | cdf:CD630_11750 | -
PTAALT-RXN | Phosphate + Propionyl-CoA <-> CoA + Propionyl phosphate | cytosol | 2.3.1.-, 2.3.1.222, 2.3.1.8 | rtg:NCTC13098_06494 or pdc:CDIF630_02124 or cdc:CD196_2524 | -
2-Hydroxybutyrate:NAD+ oxidoreductase | 2-Hydroxybutyrate + NAD <-> 2-Oxobutyrate + NADH + H+ | cytosol | 1.1.1.27 | cdf:CD630_21640 or vcp:H9L18_04950 | -
Lactoyl-CoA hydro-lyase | Lactoyl-CoA <-> Acrylyl-CoA + H2O | cytosol | 4.2.1.54 | meg:DKB62_04100 or cno:NT01CX_2368 or dmi:Desmer_1800 | -
Propanoate:CoA ligase (ADP-forming) | Propionate + ATP + CoA <-> Propionyl-CoA + ADP + Phosphate | cytosol | 6.2.1.13 | smr:Smar_0449 or pho:PH1788 | -
Propane-1,3-diol:NAD+ 1-oxidoreductase | Propanal + NADH + H+ <-> Optal + NAD | cytosol | 1.1.1.1, 1.1.1.202 | pdc:CDIF630_02111 | -
Acetoacetyl-CoA:acetate CoA-transferase | Acetate + Acetoacetyl-CoA <-> Acetyl-CoA + Acetoacetate | cytosol | 2.8.3.-, 2.8.3.8 | cdc:CD196_2518 or cdf:CD630_26780 | -
Glycerone-Phosphate Phosphate-Lyase (Methylglyoxal-Forming) | Glycerone-phosphate -> Phosphate + 2-Oxopropanal | cytosol | 4.2.3.3 | cdf:CD630_11530 | -